Fructose and mannose metabolism in Lactobacillus jensenii 1153
Subsystem of AGORA 1.03 Lactobacillus jensenii 1153, a genome-scale metabolic model of Lactobacillus jensenii 1153. It holds 11 reactions and 11 genes.

1. Fucokinase (FK), EC 2.7.1.52
   ATP + L-fucose → ADP + L-Fucose 1-phosphate + proton  (cytosol)
   Genes: g.1482.peg.170

2. Phosphomannomutase (PMANM), EC 5.4.2.8
   D-Mannose 1-phosphate ⇌ D-Mannose 6-phosphate  (cytosol)
   Genes: g.1482.peg.533

3. Mannose-6-Phosphate Isomerase (MAN6PI), EC 5.3.1.8
   D-Mannose 6-phosphate ⇌ D-Fructose 6-phosphate  (cytosol)
   Genes: g.1482.peg.1335

4. D-Fructose-6-phosphate D-erythrose-4-phosphate-lyase (F6PE4PL)
   D-Fructose 6-phosphate + hydrogenphosphate → Acetyl phosphate + D-Erythrose 4-phosphate + Water  (cytosol)
   Genes: g.1482.peg.907

5. UTP:D-Fructose-6-Phosphate 1-Phosphotransferase (r0191)
   D-Fructose 6-phosphate + UTP → D-Fructose 1,6-bisphosphate + proton + UDP  (cytosol)
   Genes: g.1482.peg.1002 or g.1482.peg.1550

6. Rhamnulose-1-phosphate aldolase (RMPA), EC 4.1.2.19
   L-Rhamnulose 1-phosphate ⇌ Dihydroxyacetone phosphate + (S)-lactaldehyde  (cytosol)
   Genes: g.1482.peg.907

7. D-Fructose 1-Phosphate D-Glyceraldehyde-3-Phosphate-Lyase (FBA2), EC 4.1.2.13
   D-Fructose 1-phosphate ⇌ Dihydroxyacetone phosphate + D-Glyceraldehyde  (cytosol)
   Genes: g.1482.peg.437

8. Triokinase (TRIOK), EC 2.7.1.28
   ATP + D-Glyceraldehyde → ADP + Glyceraldehyde 3-phosphate + proton  (cytosol)
   Genes: g.1482.peg.19

9. xylose isomerase (XYLI2), EC 5.3.1.5
   D-glucose ⇌ D-Fructose  (cytosol)
   Genes: g.1482.peg.1127

10. Hexokinase (D-Fructose:ATP) (HEX7), EC 2.7.1.1, 2.7.1.4
   ATP + D-Fructose → ADP + D-Fructose 6-phosphate + proton  (cytosol)
   Genes: g.1482.peg.668

11. Ketohexokinase (KHK), EC 2.7.1.3
   ATP + D-Fructose → ADP + D-Fructose 1-phosphate + proton  (cytosol)
   Genes: g.1482.peg.765